One subsystem of blankName (saracardoso/Metabolic_Models), a genome-scale metabolic model of Homo sapiens: 29 reactions and 61 genes.

- linoleate + O2 => 11-HpODE in the cytosol. MAR02439 (EC 1.13.11.45), no gene assigned. PMID 11686005.
- linoleate + O2 => 13(S)-HPODE in the cytosol. MAR02440 (EC 1.13.11.12, 1.13.11.33), encoded by ALOX15 or ALOX15B. Closed in the default model.
- 13(S)-HPODE + H+ + NADPH => 13(S)-HODE + H2O + NADP+ in the cytosol. MAR02441 (EC 1.11.1.9), encoded by GPX7 or PRDX6 or GPX8 or GPX4 or GPX2 or GPX6 or GPX3 or GPX5 or GPX1.
- 13(S)-HPODE + H2O <=> 4-hydroperoxy-2-nonenal + nonanoic acid in the cytosol. MAR02442, no gene assigned. PMID 11408659, 11686005.
- 4-hydroperoxy-2-nonenal <=> 4-oxo-2-nonenal + H2O in the cytosol. MAR02453, no gene assigned. PMID 11408659, 11686005.
- 1-hydroperoxy-8-carboxyoctyl-3,4-epoxynon-(2E)-enyl-ether <=> 4-oxo-2-nonenal + azelaic acid + 3 H+ in the cytosol. MAR02451, no gene assigned. PMID 11686005, 11408659.
- 1-hydroperoxy-8-carboxyoctyl-3,4-epoxynon-(2E)-enyl-ether <=> 3,4-epoxynonanal + azelaic acid + H+ in the cytosol. MAR02452, no gene assigned. PMID 11686005, 11408659.
- 3,4-epoxynonanal <=> 4-hydroxy-2-nonenal in the cytosol. MAR02454, no gene assigned. PMID 11686005, 11408659.
- 13(S)-HPODE + ferricytochrome C + H+ <=> 13-oxy-radical-octadecadienoate + ferrocytochrome C + H2O in the cytosol. MAR02443, no gene assigned.
- 12,13-epoxylinoleic acid-radical <=> 13-oxy-radical-octadecadienoate in the cytosol. MAR02445, no gene assigned. PMID 11742529.
- 12,13-epoxy-9-alkoxy-(10E)-octadecenoate + ferricytochrome C + H2O <=> 12,13-epoxy-9-hydroperoxy-(10E)-octadecenoate + ferrocytochrome C + H+ in the cytosol. MAR02447, no gene assigned.
- 12,13-epoxy-9-hydroperoxy-(10E)-octadecenoate + monodehydroascorbate <=> 12,13-epoxylinoleic acid-radical + ascorbate + O2 in the cytosol. MAR02446, no gene assigned. PMID 11742529.
- H+ + linoleate + NADPH + O2 => 9(10)-EpOME + H2O + NADP+ in the cytosol. MAR02455 (EC 1.14.14.1), encoded by CYP3A43 or CYP2D6 or CYP3A5 or CYP2C18 or CYP2E1 or CYP2J2 or CYP19A1 or CYP1B1 or CYP2C9 or CYP2C8 or CYP1A1 or CYP1A2 or CYP4B1 or CYP2U1 or CYP3A4 or CYP3A7 or CYP2C19 or CYP2S1 or CYP4F11 or CYP4Z1 or CYP4F12 or CYP4X1 or CYP4F8 or CYP2B6 or CYP2F1 or CYP2A13 or CYP2A7 or CYP2A6. Closed in the default model.
- 9(10)-EpOME + H2O <=> 9,10-hydroxyoctadec-12(Z)-enoate in the cytosol. MAR02459 (EC 3.3.2.9, 3.3.2.10), encoded by EPHX2 or EPHX1. PMID 10933884.
- 10-hydroxy-octadec-(12Z)-enoate-9-beta-D-glucuronide + H+ + UDP <=> 9,10-hydroxyoctadec-12(Z)-enoate + UDP-glucuronate in the cytosol. MAR02463 (EC 2.4.1.17), encoded by UGT2B10 or UGT2A3 or UGT2B28 or UGT3A1 or UGT2B4 or UGT1A6 or UGT3A2 or UGT2B7 or UGT2A1 or UGT2B15 or UGT2B17 or UGT2B11 or UGT1A5 or UGT1A9 or UGT1A1 or UGT1A8 or UGT1A10 or UGT1A3 or UGT1A7 or UGT1A4. PMID 10933884.
- 12,13-hydroxyoctadec-9(z)-enoate + UDP-glucuronate <=> 12-hydroxy-13-O-D-glucuronoside-octadec-(9Z)-enoate + H+ + UDP in the cytosol. MAR02467 (EC 2.4.1.17), encoded by UGT2B10 or UGT2A3 or UGT2B28 or UGT3A1 or UGT2B4 or UGT1A6 or UGT3A2 or UGT2B7 or UGT2A1 or UGT2B15 or UGT2B17 or UGT2B11 or UGT1A5 or UGT1A9 or UGT1A1 or UGT1A8 or UGT1A10 or UGT1A3 or UGT1A7 or UGT1A4. PMID 10933884.
- 12,13-hydroxyoctadec-9(z)-enoate + UDP-glucuronate <=> 12-O-D-glucuronoside-13-hydroxyoctadec-(9Z)-enoate + H+ + UDP in the cytosol. MAR02469 (EC 2.4.1.17), encoded by UGT2B10 or UGT2A3 or UGT2B28 or UGT3A1 or UGT2B4 or UGT1A6 or UGT3A2 or UGT2B7 or UGT2A1 or UGT2B15 or UGT2B17 or UGT2B11 or UGT1A5 or UGT1A9 or UGT1A1 or UGT1A8 or UGT1A10 or UGT1A3 or UGT1A7 or UGT1A4. PMID 10933884.
- H+ + linoleate + NADPH + O2 => 9(10)-EpOME + H2O + NADP+ in the endoplasmic reticulum. MAR02456 (EC 1.14.14.1), encoded by CYP3A43 or CYP2D6 or CYP3A5 or CYP2C18 or CYP2E1 or CYP2J2 or CYP19A1 or CYP1B1 or CYP2C9 or CYP2C8 or CYP1A1 or CYP1A2 or CYP4B1 or CYP2U1 or CYP3A4 or CYP3A7 or CYP2C19 or CYP2S1 or CYP4F11 or CYP4Z1 or CYP4F12 or CYP4X1 or CYP4F8 or CYP2B6 or CYP2F1 or CYP2A13 or CYP2A7 or CYP2A6.
- 9(10)-EpOME + H2O <=> 9,10-hydroxyoctadec-12(Z)-enoate in the endoplasmic reticulum. MAR02460 (EC 3.3.2.9, 3.3.2.10), encoded by EPHX2 or EPHX1. PMID 10933884.
- 9,10-hydroxyoctadec-12(Z)-enoate + UDP-glucuronate => 10-hydroxy-octadec-(12Z)-enoate-9-beta-D-glucuronide + H+ + UDP in the endoplasmic reticulum. MAR02464 (EC 2.4.1.17), encoded by UGT2B10 or UGT2A3 or UGT2B28 or UGT3A1 or UGT2B4 or UGT1A6 or UGT3A2 or UGT2B7 or UGT2A1 or UGT2B15 or UGT2B17 or UGT2B11 or UGT1A5 or UGT1A9 or UGT1A1 or UGT1A8 or UGT1A10 or UGT1A3 or UGT1A7 or UGT1A4. PMID 10933884.
- H+ + linoleate + NADPH + O2 => 12(13)-EpOME + H2O + NADP+ in the cytosol. MAR02457 (EC 1.14.14.1), encoded by CYP3A43 or CYP2D6 or CYP3A5 or CYP2C18 or CYP2E1 or CYP2J2 or CYP19A1 or CYP1B1 or CYP2C9 or CYP2C8 or CYP1A1 or CYP1A2 or CYP4B1 or CYP2U1 or CYP3A4 or CYP3A7 or CYP2C19 or CYP2S1 or CYP4F11 or CYP4Z1 or CYP4F12 or CYP4X1 or CYP4F8 or CYP2B6 or CYP2F1 or CYP2A13 or CYP2A7 or CYP2A6. Closed in the default model.
- 12(13)-EpOME + H2O <=> 12,13-hydroxyoctadec-9(z)-enoate in the cytosol. MAR02465 (EC 3.3.2.9, 3.3.2.10), encoded by EPHX2 or EPHX1. PMID 10933884.
- H+ + linoleate + NADPH + O2 => 12(13)-EpOME + H2O + NADP+ in the endoplasmic reticulum. MAR02458 (EC 1.14.14.1), encoded by CYP3A43 or CYP2D6 or CYP3A5 or CYP2C18 or CYP2E1 or CYP2J2 or CYP19A1 or CYP1B1 or CYP2C9 or CYP2C8 or CYP1A1 or CYP1A2 or CYP4B1 or CYP2U1 or CYP3A4 or CYP3A7 or CYP2C19 or CYP2S1 or CYP4F11 or CYP4Z1 or CYP4F12 or CYP4X1 or CYP4F8 or CYP2B6 or CYP2F1 or CYP2A13 or CYP2A7 or CYP2A6.
- 12(13)-EpOME + H2O <=> 12,13-hydroxyoctadec-9(z)-enoate in the endoplasmic reticulum. MAR02466 (EC 3.3.2.9, 3.3.2.10), encoded by EPHX2 or EPHX1. PMID 10933884.
- 12,13-hydroxyoctadec-9(z)-enoate + UDP-glucuronate => 12-hydroxy-13-O-D-glucuronoside-octadec-(9Z)-enoate + H+ + UDP in the endoplasmic reticulum. MAR02468 (EC 2.4.1.17), encoded by UGT2B10 or UGT2A3 or UGT2B28 or UGT3A1 or UGT2B4 or UGT1A6 or UGT3A2 or UGT2B7 or UGT2A1 or UGT2B15 or UGT2B17 or UGT2B11 or UGT1A5 or UGT1A9 or UGT1A1 or UGT1A8 or UGT1A10 or UGT1A3 or UGT1A7 or UGT1A4. PMID 10933884.
- 12,13-hydroxyoctadec-9(z)-enoate + UDP-glucuronate => 12-O-D-glucuronoside-13-hydroxyoctadec-(9Z)-enoate + H+ + UDP in the endoplasmic reticulum. MAR02470 (EC 2.4.1.17), encoded by UGT2B10 or UGT2A3 or UGT2B28 or UGT3A1 or UGT2B4 or UGT1A6 or UGT3A2 or UGT2B7 or UGT2A1 or UGT2B15 or UGT2B17 or UGT2B11 or UGT1A5 or UGT1A9 or UGT1A1 or UGT1A8 or UGT1A10 or UGT1A3 or UGT1A7 or UGT1A4. PMID 10933884.
- 12,13-epoxy-9-alkoxy-(10E)-octadecenoate + H2O => 9,10-12,13-diepoxy-octadecanoate + hydroxide in the cytosol. MAR02449, no gene assigned. PMID 11686005, 11408659.
- 9,10-12,13-diepoxy-octadecanoate + O2 => 1-hydroperoxy-8-carboxyoctyl-3,4-epoxynon-(2E)-enyl-ether in the cytosol. MAR02450, no gene assigned. PMID 11686005, 11408659.
- 9,10-12,13-diepoxy-octadecanoate => 12,13-epoxy-9-alkoxy-(10E)-octadecenoate + H+ in the cytosol. RE3410C (EC 4.2.1.17), no gene assigned. PMID 11408659, 11686005. Closed in the default model.

Genes: ALOX15, ALOX15B, GPX7, PRDX6, GPX8, GPX4, GPX2, GPX6, GPX3, GPX5, GPX1, CYP3A43, CYP2D6, CYP3A5, CYP2C18, CYP2E1, CYP2J2, CYP19A1, CYP1B1, CYP2C9, CYP2C8, CYP1A1, CYP1A2, CYP4B1, CYP2U1, CYP3A4, CYP3A7, CYP2C19, CYP2S1, CYP4F11, CYP4Z1, CYP4F12, CYP4X1, CYP4F8, CYP2B6, CYP2F1, CYP2A13, CYP2A7, CYP2A6, EPHX2, EPHX1, UGT2B10, UGT2A3, UGT2B28, UGT3A1, UGT2B4, UGT1A6, UGT3A2, UGT2B7, UGT2A1, UGT2B15, UGT2B17, UGT2B11, UGT1A5, UGT1A9, UGT1A1, UGT1A8, UGT1A10, UGT1A3, UGT1A7, UGT1A4

Subsystem: Linoleate metabolism